One subsystem of Model Exported from COBRA Toolbox (qLSLab/integrate), a genome-scale metabolic model of an organism or community that the file does not name: 17 reactions and 11 genes.
The model file names no subsystems; reactions are grouped by the subsystem or pathway that their identifiers have in BiGG, VMH, KEGG or MetaCyc, so a group may be only a fragment of its pathway.

1. PAICS2, EC 6.3.2.6
   aspartatec + ATPc + 5phosphoribosyl4carboxy5aminoimidazolec → ADPc + Hc + Pic + SAICARc  (cytoplasm)
   Genes: HGNC:8587

2. PAICS3, EC 4.3.2.2
   SAICARc → fumaratec + AICARc  (cytoplasm)
   Genes: HGNC:291

3. ATIC1, EC 2.1.2.3
   10formylTHFc + AICARc → THFc + FAICARc  (cytoplasm)
   Genes: HGNC:794

4. ATIC2, EC 2.1.2.3, 3.5.4.10
   FAICARc → H2Oc + IMPc  (cytoplasm)
   Genes: HGNC:794

5. PPAT, EC 2.4.2.14
   glutaminec + H2Oc + PRPPc → glutamatec + Ppic + 5phosphoribosylaminec  (cytoplasm)
   Genes: HGNC:9238

6. GART1, EC 6.3.4.13
   ATPc + glycinec + 5phosphoribosylaminec → ADPc + Hc + Pic + GARc  (cytoplasm)
   Genes: HGNC:4163

7. GART2, EC 2.1.2.2
   GARc + 10formylTHFc → Hc + THFc + NformylGARc  (cytoplasm)
   Genes: HGNC:4163

8. PFAS, EC 6.3.5.3
   glutaminec + ATPc + H2Oc + NformylGARc → glutamatec + ADPc + Hc + Pic + 5phosphoribosylformylglycinamidinec  (cytoplasm)
   Genes: HGNC:8863

9. GART3, EC 6.3.3.1
   ATPc + 5phosphoribosylformylglycinamidinec → ADPc + 2 Hc + Pic + AIRc  (cytoplasm)
   Genes: HGNC:4163

10. CAD3, EC 3.5.2.3
   Hc + NcarbamoylLaspartatec → H2Oc + Sdihydroorotatec  (cytoplasm)
   Genes: HGNC:1424

11. GMP synthase, EC 6.3.5.2
   glutaminec + ATPc + H2Oc + xanthosine5Pc → glutamatec + AMPc + Ppic + 2 Hc + GMPc  (cytoplasm)
   Genes: HGNC:4378

12. UMPS2, EC 4.1.1.23
   Hc + orotidine5phosphatec → CO2c + UMPc  (cytoplasm)
   Genes: HGNC:12563

13. Adenylosuccinate synthase, EC 6.3.4.4
   aspartatec + GTPc + IMPc → 2 Hc + Pic + GDPc + adenylosuccinatec  (cytoplasm)
   Genes: HGNC:292 or HGNC:20093

14. ADSL, EC 4.3.2.2
   adenylosuccinatec → fumaratec + AMPc  (cytoplasm)
   Genes: HGNC:291

15. GMP synthase, EC 6.3.5.2
   ATPc + NH3c + xanthosine5Pc → AMPc + Ppic + 2 Hc + GMPc  (cytoplasm)
   Genes: HGNC:4378

16. CAD2, EC 2.1.3.2
   aspartatec + carbamoylphosphatec → Hc + Pic + NcarbamoylLaspartatec  (cytoplasm)
   Genes: HGNC:1424

17. UMPS1, EC 2.4.2.10
   orotatec + PRPPc → Ppic + orotidine5phosphatec  (cytoplasm)
   Genes: HGNC:12563

Genes: HGNC:9238, HGNC:4163, HGNC:8863, HGNC:8587, HGNC:291, HGNC:794, HGNC:292, HGNC:20093, HGNC:4378, HGNC:1424, HGNC:12563

Subsystem: Purine and Pyrimidine Biosynthesis